Lactobacillus crispatus strain VMC7 (Tjmoutinho/Lactobacillus): Terpenoid backbone biosynthesis
Organism: Lactobacillus crispatus
9 reactions and 9 genes.
The model file names no subsystems; reactions are grouped by the subsystem or pathway that their identifiers have in BiGG, VMH, KEGG or MetaCyc, so a group may be only a fragment of its pathway.

1. ATP:(R)-mevalonate 5-phosphotransferase (rxn01607_c), EC 2.7.1.36
   ATP + Mevalonic acid <=> ADP + H+ + 5-phosphomevalonate  (cytosol)
   Genes: 47770__SBML_DOT SBML_DOT__peg_._2039 or 47770__SBML_DOT SBML_DOT__peg_._1312

2. ATP:(R)-5-phosphomevalonate phosphotransferase (rxn02322_c), EC 2.7.4.2
   ATP + H+ + 5-phosphomevalonate <=> ADP + 5-diphosphomevalonate  (cytosol)
   Genes: 47770__SBML_DOT SBML_DOT__peg_._2037

3. ATP:(R)-5-diphosphomevalonate carboxy-lyase (adding ATP; isopentenyl-diphosphate-forming) (rxn00829_c), EC 4.1.1.33
   ATP + 5-diphosphomevalonate => ADP + Phosphate + CO2 + Isopentenyldiphosphate  (cytosol)
   Genes: 47770__SBML_DOT SBML_DOT__peg_._2038

4. Isopentenyl-diphosphate delta3-delta2-isomerase (rxn00830_c), EC 5.3.3.2
   Isopentenyldiphosphate <=> DMAPP  (cytosol)
   Genes: 47770__SBML_DOT SBML_DOT__peg_._2036

5. Dimethylallyl-diphosphate:isopentenyl-diphosphate (rxn01213_c), EC 2.5.1.1
   Isopentenyldiphosphate + DMAPP => PPi + H+ + Geranyldiphosphate  (cytosol)
   Genes: 47770__SBML_DOT SBML_DOT__peg_._866

6. Geranyl-diphosphate:isopentenyl-diphosphate geranyltrans-transferase (rxn01466_c), EC 2.5.1.10
   Isopentenyldiphosphate + Geranyldiphosphate => PPi + H+ + Farnesyldiphosphate  (cytosol)
   Genes: 47770__SBML_DOT SBML_DOT__peg_._866 or 47770__SBML_DOT SBML_DOT__peg_._866

7. Undecaprenyl diphosphate synthase (rxn09345_c), EC 2.5.1.31
   8 Isopentenyldiphosphate + Farnesyldiphosphate <=> 8 PPi + 8 H+ + Bactoprenyl diphosphate  (cytosol)
   Genes: 47770__SBML_DOT SBML_DOT__peg_._103

8. (2E,6E)-farnesyl-diphosphate:isopentenyl-diphosphate farnesyltranstransferase (adding 3 isopentenyl units) (rxn13477_c), EC 2.5.1.83
   3 Isopentenyldiphosphate + Farnesyldiphosphate => 3 PPi + 3 H+ + all-trans-Hexaprenyl diphosphate  (cytosol)

9. (R)-Mevalonate:NAD+ oxidoreductase (CoA-acetylating) (rxn01500_c), EC 1.1.1.88
   2 NAD + CoA + Mevalonic acid <=> 2 NADH + 2 H+ + HMG-CoA  (cytosol)
   Genes: 47770__SBML_DOT SBML_DOT__peg_._334